Lactobacillus reuteri DSM 20016 (Tjmoutinho/Lactobacillus): genome-scale metabolic model of Limosilactobacillus reuteri subsp. reuteri JCM 1112 = DSM 20016
File 557436.4.xml in the GitHub repository Tjmoutinho/Lactobacillus.

The model has 1032 reactions, 1132 metabolites and 471 genes. Metabolites by compartment: cytosol 1053, extracellular 79.
The model file names no subsystems; reactions are grouped by the subsystem or pathway that their identifiers have in BiGG, VMH, KEGG or MetaCyc, so a group may be only a fragment of its pathway.

Subsystems (reactions, genes):
- Reactions with no subsystem: 278, 202
- Transport: 82, 52
- Exchange and demand reactions: 80, 0
- Purine metabolism: 56, 41
- Pyrimidine metabolism: 48, 37
- Porphyrin and chlorophyll metabolism: 23, 13
- Arginine and proline metabolism: 18, 13
- Fatty acid biosynthesis: 18, 4
- Glycolysis / Gluconeogenesis: 16, 25
- Galactose metabolism: 15, 10
- Pentose phosphate pathway: 14, 18
- Fatty acid elongation: 13, 2
- Nicotinate and nicotinamide metabolism: 13, 11
- Glycine, serine and threonine metabolism: 12, 14
- Amino sugar and nucleotide sugar metabolism: 12, 13
- Pantothenate and CoA biosynthesis: 11, 7
- Cysteine and methionine metabolism: 11, 14
- Folate biosynthesis: 10, 6
- Alanine, aspartate and glutamate metabolism: 10, 11
- Pentose and glucuronate interconversions: 10, 15
- Propanoate metabolism: 9, 15
- Glycerophospholipid metabolism: 9, 6
- One carbon pool by folate: 9, 6
- Terpenoid backbone biosynthesis: 9, 9
- Ubiquinone and other terpenoid-quinone biosynthesis: 9, 5
- Riboflavin metabolism: 8, 5
- Thiamine metabolism: 8, 8
- Peptidoglycan biosynthesis: 7, 4
- Lysine biosynthesis: 7, 4
- Fructose and mannose metabolism: 7, 7
- Pyruvate metabolism: 7, 14
- Naphthalene degradation: 7, 5
- Starch and sucrose metabolism: 6, 5
- Primary bile acid biosynthesis: 6, 2
- Anthocyanin biosynthesis: 6, 1
- Valine, leucine and isoleucine degradation: 6, 2
- Phenylalanine metabolism: 5, 4
- Streptomycin biosynthesis: 5, 6
- Histidine metabolism: 5, 5
- Glutathione metabolism: 4, 5
- Benzoate degradation: 4, 3
- Phenylpropanoid biosynthesis: 4, 1
- Glycerolipid metabolism: 4, 7
- Atrazine degradation: 4, 3
- Geraniol degradation: 4, 2
- Retinol metabolism: 4, 5
- Limonene and pinene degradation: 3, 2
- alpha-Linolenic acid metabolism: 3, 1
- Inositol phosphate metabolism: 3, 2
- Fatty Acid Degradation: 3, 6
- Butanoate metabolism: 3, 2
- superpathway of chorismate metabolism: 3, 1
- Polycyclic aromatic hydrocarbon degradation: 3, 2
- Lysine degradation: 3, 3
- Drug metabolism - cytochrome P450: 3, 4
- Glyoxylate and dicarboxylate metabolism: 3, 3
- Tryptophan metabolism: 3, 2
- Xylene degradation: 3, 2
- D-Glutamine and D-glutamate metabolism: 3, 3
- Sphingolipid metabolism: 2, 1
- Methane metabolism: 2, 3
- Phenylalanine, tyrosine and tryptophan biosynthesis: 2, 1
- Ascorbate and aldarate metabolism: 2, 2
- Taurine and hypotaurine metabolism: 2, 3
- Steroid biosynthesis: 2, 1
- Carbon fixation in photosynthetic organisms: 2, 2
- Aminobenzoate degradation: 2, 2
- Ether lipid metabolism: 2, 1
- Tyrosine metabolism: 2, 5
- Chloroalkane and chloroalkene degradation: 2, 4
- adenosylcobalamin biosynthesis II (aerobic): 2, 1
- D-Alanine metabolism: 2, 2
- Carotenoid biosynthesis: 2, 2
- Glycosphingolipid biosynthesis - ganglio series: 2, 2
- Zeatin biosynthesis: 2, 1
- Drug metabolism - other enzymes: 2, 2
- Biosynthesis of siderophore group nonribosomal peptides: 1, 1
- S-adenosyl-L-methionine cycle I: 1, 1
- Ethylbenzene degradation: 1, 1
- (aminomethyl)phosphonate degradation: 1, 1
- Phosphonate and phosphinate metabolism: 1, 1
- pyruvate fermentation to opines: 1, 1
- L-proline biosynthesis II (from arginine): 1, 1
- fructan biosynthesis: 1, 2
- glycerol degradation I: 1, 1
- citrate lyase activation: 1, 1
- Clavulanic acid biosynthesis: 1, 2
- acetyl-CoA fermentation to butanoate II: 1, 1
- Synthesis and degradation of ketone bodies: 1, 1
- 1,3-propanediol biosynthesis (engineered): 1, 1
- Lipoic acid metabolism: 1, 1
- succinoglycan biosynthesis: 1, 1
- DDT degradation: 1, 1
- Flavone and flavonol biosynthesis: 1, 1
- rubber biosynthesis: 1, 1
- beta-Alanine metabolism: 1, 1
- Nitrogen metabolism: 1, 1
- sophoraflavanone G biosynthesis: 1, 1
- heterolactic fermentation: 1, 1
- ATP biosynthesis: 1, 4
- Dioxin degradation: 1, 1
- Citrate cycle (TCA cycle): 1, 1
- Lipopolysaccharide biosynthesis: 1, 1
- superpathway of methylglyoxal degradation: 1, 4
- aerobic respiration I (cytochrome c): 1, 1
- dibenzothiophene desulfurization: 1, 1
- lactose degradation II: 1, 1
- Toluene degradation: 1, 1
- Cyanoamino acid metabolism: 1, 1
- Metabolism of xenobiotics by cytochrome P450: 1, 4
- L-methionine salvage from L-homocysteine: 1, 1
- L-lysine biosynthesis V: 1, 1
- Styrene degradation: 1, 1
- C5-Branched dibasic acid metabolism: 1, 1
- sedoheptulose bisphosphate bypass: 1, 2
- pentose phosphate pathway (oxidative branch) I: 1, 1
- 2'-deoxymugineic acid phytosiderophore biosynthesis: 1, 1
- superpathway of pentose and pentitol degradation: 1, 1
- Vitamin B6 metabolism: 1, 0
- enterobacterial common antigen biosynthesis: 1, 0
- poly(ribitol phosphate) wall teichoic acid biosynthesis I (B. subtilis): 1, 0
- L-isoleucine degradation I: 1, 0

Biomass reaction GramPositiveBiomass auto biomass: 41.2914 ATP + 0.00793966 NAD + 0.00793966 NADP + 0.00793966 CoA + 0.00793966 FAD + 0.00793966 Pyridoxal phosphate + 0.00793966 S-Adenosyl-L-methionine + 0.261005 L-Glutamate + 0.00793966 Heme + 0.00793966 Mn2+ + 0.409331 Glycine + 0.00793966 Zn2+ + 0.267561 L-Alanine + 0.0424026 GTP + 0.323695 L-Lysine + 0.148326 L-Aspartate + 0.00793966 GSH + 0.00793966 Sulfate + 0.193398 L-Arginine + 0.0261242 CTP + 0.261005 L-Glutamine + 0.216753 L-Serine + 0.00793966 TPP + 0.00793966 Cu2+ + 0.113498 L-Methionine + 0.0282247 UTP + 0.00793966 Ca2+ + 0.0544956 L-Tryptophan + 0.176189 L-Phenylalanine + 41.257 H+ + 0.11104 L-Tyrosine + 0.056954 L-Cysteine + 0.00793966 Tetrahydrofolate + 0.00793966 Cl- + 0.34746 L-Leucine + 0.0164215 dATP + 0.00793966 Putrescine + 0.0819482 L-Histidine + 0.161028 L-Proline + 0.148326 L-Asparagine + 0.00793966 Co2+ + 0.307716 L-Valine + 0.186842 L-Threonine + 0.00793966 Calomide + 0.00793966 10-Formyltetrahydrofolate + 0.00793966 K+ + 0.00793966 Riboflavin + 0.0104549 dGTP + 0.00793966 Mg + 0.00793966 Spermidine + 0.270429 L-Isoleucine + 0.00793966 5-Methyltetrahydrofolate + 0.0104549 dCTP + 0.0164215 TTP + 0.00793966 Siroheme + 0.00180606 Bactoprenyl diphosphate + 0.00793966 Fe2+ + 0.00793966 fe3 + 0.00180606 tcam + 0.00793966 ACP + 0.00793966 2-Demethylmenaquinone 8 + 0.00793966 Menaquinone 8 + 0.00858713 phosphatidylethanolamine dioctadecanoyl + 0.00858713 Phosphatidylglycerol dioctadecanoyl + 0.00793966 Ubiquinone-8 + 0.00180606 Peptidoglycan polymer (n subunits) + 0.00180606 glycerol teichoic acid (n=45), linked, unsubstituted + 0.00180606 glycerol teichoic acid (n=45), linked, D-ala substituted + 0.00180606 glycerol teichoic acid (n=45), linked, glucose substituted + 0.00858713 Diisoheptadecanoylphosphatidylethanolamine + 0.00858713 Dianteisoheptadecanoylphosphatidylethanolamine + 0.00858713 Diisoheptadecanoylphosphatidylglycerol + 0.00858713 Dianteisoheptadecanoylphosphatidylglycerol + 0.00180606 Stearoyllipoteichoic acid (n=24), linked, unsubstituted + 0.00180606 Isoheptadecanoyllipoteichoic acid (n=24), linked, unsubstituted + 0.00180606 Anteisoheptadecanoyllipoteichoic acid (n=24), linked, unsubstituted + 0.00180606 Stearoyllipoteichoic acid (n=24), linked, glucose substituted + 0.00180606 Isoheptadecanoyllipoteichoic acid (n=24), linked, glucose substituted + 0.00180606 Anteisoheptadecanoyllipoteichoic acid (n=24), linked, glucose substituted + 0.00180606 Stearoyllipoteichoic acid (n=24), linked, N-acetyl-D-glucosamine + 0.00180606 Isoheptadecanoyllipoteichoic acid (n=24), linked, N-acetyl-D-glucosamine + 0.00180606 Anteisoheptadecanoyllipoteichoic acid (n=24), linked, N-acetyl-D-glucosamine + 0.00180606 Stearoyllipoteichoic acid (n=24), linked, D-alanine substituted + 0.00180606 Isoheptadecanoyllipoteichoic acid (n=24), linked, D-alanine substituted + 0.00180606 Anteisoheptadecanoyllipoteichoic acid (n=24), linked, D-alanine substituted + 0.00858713 Stearoylcardiolipin (B. subtilis) + 0.00858713 Isoheptadecanoylcardiolipin (B. subtilis) + 0.00858713 Anteisoheptadecanoylcardiolipin (B. subtilis) + Protein biosynthesis + DNA replication + RNA transcription => 45.354 H2O + 41.257 ADP + 41.2491 Phosphate + 0.184899 PPi + 0.00793966 Dimethylbenzimidazole + 0.00793966 Cobinamide + Biomass + 0.00793966 apo-ACP + 0.00722423 Peptidoglycan polymer (n-1 subunits)